Transport, Outer Membrane in an organism or community that the file does not name
Subsystem of SRR9206252.asm1 (Gibbons-Lab/2021_microbiome_course_data), a genome-scale metabolic model of an organism or community that the file does not name. It holds 44 reactions and 8 genes.
The model file names no subsystems; reactions are grouped by the subsystem or pathway that their identifiers have in BiGG, VMH, KEGG or MetaCyc, so a group may be only a fragment of its pathway.

reaction | equation | compartment | EC | gene rule | PMID
2 5 diketo D gluconate transport via diffusion  extracellular to periplasm | 2,5-diketo-D-gluconate [extracellular space] <-> 2,5-diketo-D-gluconate [periplasm] | several | - | - | -
Ketogluconate transport via diffusion  extracellular to periplasm | 2-Dehydro-D-gluconate [extracellular space] <-> 2-Dehydro-D-gluconate [periplasm] | several | - | - | -
3-methylbutanoic acid transport via diffusion (extracellular to periplasm) | 3-Methylbutanoic acid [extracellular space] <-> 3-Methylbutanoic acid [periplasm] | several | - | - | -
4 Oxopentanoate transport via diffusion | 4 Oxopentanoate [extracellular space] <-> 4 Oxopentanoate [periplasm] | several | - | - | -
Ampicilin transport  extracellular | Ampicillin [extracellular space] <-> Ampicillin [periplasm] | several | - | - | -
L Carnosine transport via diffusion  extracellular to periplasm | L-Carnosine [extracellular space] <-> L-Carnosine [periplasm] | several | - | - | -
Chloramphenicol transport via TolC system | Chloramphenicol [periplasm] + H+ [periplasm] -> Chloramphenicol [extracellular space] + H+ [cytosol] | several | - | k141_92_3 or (k141_106_13 and k141_121_15) or (k141_106_13 and k141_53_13) or (k141_106_13 and k141_121_14 and k141_53_13) | -
Co transport via diffusion (extracellular to periplasm) | Carbon monoxide [extracellular space] <-> Carbon monoxide [periplasm] | several | - | none (spontaneous) | -
Doxorubicin transport via TolC system | Doxorubicin [periplasm] + H+ [periplasm] -> Doxorubicin [extracellular space] + H+ [cytosol] | several | - | (k141_106_13 and k141_121_15) or (k141_106_13 and k141_53_13) | -
Ferric-dicitrate transport via ton system (extracellular) | Fe(III)dicitrate [extracellular space] + H+ [periplasm] -> Fe(III)dicitrate [periplasm] + H+ [cytosol] | several | - | k141_65_27 | -
Fe-enterobactin transport via ton system (extracellular) | Fe-enterobactin [extracellular space] + H+ [periplasm] -> Fe-enterobactin [periplasm] + H+ [cytosol] | several | - | k141_65_38 | -
Fusidic acid transport via TolC system | Fusidic acid [periplasm] + H+ [periplasm] -> Fusidic acid [extracellular space] + H+ [cytosol] | several | - | (k141_106_13 and k141_121_15) or (k141_106_13 and k141_53_13) | -
Bicarbonate transport via diffusion (extracellular to periplasm) | Bicarbonate [extracellular space] <-> Bicarbonate [periplasm] | several | - | - | -
Heptanoate transport via diffusion  extracellular to periplasm | Heptanoate [extracellular space] -> Heptanoate [periplasm] | several | - | - | -
Maltohexaose transport via diffusion (extracellular to periplasm) irreversible | Maltohexaose [extracellular space] -> Maltohexaose [periplasm] | several | - | - | -
MaltoseMaltotriose transport via diffusion (extracellular to periplasm) irreversible | Maltose [extracellular space] -> Maltose [periplasm] | several | - | - | -
1-O-methyl-Beta-D-glucuronate via diffusion (extracellular) | 1-O-methyl-Beta-D-glucuronate [extracellular space] <-> 1-O-methyl-Beta-D-glucuronate [periplasm] | several | - | - | -
M xylene  outer membrane porin transport | M-Xylene [extracellular space] <-> M-Xylene [periplasm] | several | - | - | -
Nitrogen exchange, diffusion (extra-organism to periplasm) | Nitrogen [extracellular space] <-> Nitrogen [periplasm] | several | - | - | -
Phenylethanol transport difusion | Phenylethyl alcohol [extracellular space] <-> Phenylethyl alcohol [periplasm] | several | - | - | -
1  Phenyldecanoic acid transport via diffusion  extracellular to periplasm | 10 Phenyldecanoic acid [extracellular space] -> 10 Phenyldecanoic acid [periplasm] | several | - | - | -
7 Phenylheptanoic acid transport via diffusion  extracellular to periplasm | 7 Phenylheptanoic acid [extracellular space] -> 7 Phenylheptanoic acid [periplasm] | several | - | - | -
6 Phenylhexanoic transport via diffusion  extracellular to periplasm | 6 Phenylhexanoic acid [extracellular space] -> 6 Phenylhexanoic acid [periplasm] | several | - | - | -
9 Phenylnonanoic acid transport via diffusion  extracellular to periplasm | 9 Phenylnonanoic acid [extracellular space] -> 9 Phenylnonanoic acid [periplasm] | several | - | - | -
8 Phenyloctanoic acid transport via diffusion  extracellular to periplasm | 8 Phenyloctanoic acid [extracellular space] -> 8 Phenyloctanoic acid [periplasm] | several | - | - | -
5 Phenylvaleric acid transport via diffusion  extracellular to periplasm | 5 phenylvaleric acid [extracellular space] -> 5 phenylvaleric acid [periplasm] | several | - | - | -
Pentanoate transport via diffusion (extracellular to periplasm) | Pentanoate [extracellular space] <-> Pentanoate [periplasm] | several | - | - | -
P xylene  outer membrane porin transport | P-methyltoluene [extracellular space] <-> P-methyltoluene [periplasm] | several | - | - | -
R 3 Hydroxy acid transport diffusion C70  extracellular to periplasm | 3 hydroxyheptanoic acid [periplasm] <-> 3 hydroxyheptanoic acid [extracellular space] | several | - | - | -
R 3 Hydroxyphenyl acid transport diffusion C100  extracellularperiplasm | 3 Hydroxy 10 phenyldecanoic acid [periplasm] <-> 3 Hydroxy 10 phenyldecanoic acid [extracellular space] | several | - | - | -
R 3 Hydroxyphenyl acid transport diffusion C50  extracellularperiplasm | 3 Hydroxy 5 phenylpentanoic acic [periplasm] <-> 3 Hydroxy 5 phenylpentanoic acic [extracellular space] | several | - | - | -
R 3 Hydroxyphenyl acid transport diffusion C60  extracellularperiplasm | 3 Hydroxy 6 phenylhexanoic acid [periplasm] <-> 3 Hydroxy 6 phenylhexanoic acid [extracellular space] | several | - | - | -
R 3 Hydroxyphenyl acid transport diffusion C70  extracellularperiplasm | 3 Hydroxy 7 phenylheptanoic acid [periplasm] <-> 3 Hydroxy 7 phenylheptanoic acid [extracellular space] | several | - | - | -
R 3 Hydroxyphenyl acid transport diffusion C80  extracellularperiplasm | 3 Hydroxy 8 phenyloctanoic acid [periplasm] <-> 3 Hydroxy 8 phenyloctanoic acid [extracellular space] | several | - | - | -
R 3 Hydroxyphenyl acid transport diffusion C90  extracellularperiplasm | 3 Hydroxy 9 phenylnonanoic acid [periplasm] <-> 3 Hydroxy 9 phenylnonanoic acid [extracellular space] | several | - | - | -
Salmochelin S4 Fe III transport via ton system extracellular | H+ [periplasm] + Salmochelin-S4-Fe-III [extracellular space] -> H+ [cytosol] + Salmochelin-S4-Fe-III [periplasm] | several | - | k141_65_27 | -
Siroheme ton dependend transport system  extracellular to periplasm | H+ [periplasm] + Siroheme [extracellular space] -> H+ [cytosol] + Siroheme [periplasm] | several | - | k141_137_59 | -
Trinitrotoluene transport via diffusion  extracellular to periplasm  irreversible | 2 4 6 Trinitrotoluene [extracellular space] -> 2 4 6 Trinitrotoluene [periplasm] | several | - | - | -
Toluene  outer membrane porin transport | Toluene [extracellular space] <-> Toluene [periplasm] | several | - | - | -
Tetracycline transport via TolC system | H+ [periplasm] + Tetracycline [periplasm] -> H+ [cytosol] + Tetracycline [extracellular space] | several | - | k141_92_3 or (k141_106_13 and k141_121_15) or (k141_106_13 and k141_53_13) or (k141_106_13 and k141_121_14 and k141_53_13) | -
Novobiocin transport via diffusion (extracellular to periplasm) | Novobiocin [extracellular space] <-> Novobiocin [periplasm] | several | - | none (spontaneous) | -
Novobiocin transport via TolC system | H+ [periplasm] + Novobiocin [periplasm] -> H+ [cytosol] + Novobiocin [extracellular space] | several | - | (k141_106_13 and k141_121_15) or (k141_106_13 and k141_53_13) | -
Protoheme transport irreversible out via diffusion (periplasm to extracellular) | Protoheme [periplasm] -> Protoheme [extracellular space] | several | - | - | -
Heme ton dependend transport system  extracellular to periplasm | H+ [periplasm] + Protoheme [extracellular space] -> H+ [cytosol] + Protoheme [periplasm] | several | - | k141_137_59 | -

Genes: k141_92_3, k141_106_13, k141_121_15, k141_53_13, k141_121_14, k141_65_27, k141_65_38, k141_137_59